Fatty acid synthesis in Bdellovibrio bacteriovorus SSB218315
Subsystem of AGORA2 Bdellovibrio bacteriovorus SSB218315, a genome-scale metabolic model of Bdellovibrio bacteriovorus SSB218315, version 2.01. It holds 116 reactions and 7 genes.

- 10-methyl-undecanoyl-ACP + H+ + Malonyl-[acyl-carrier protein] → 12-methyl-3-oxo-tridecanoyl-ACP + acyl carrier protein + CO2 in the cytosol. 10-methyl-undecanoyl-ACPmalonyl-[acyl-carrier-protein] C-acyltransferase (decarboxylating) (EC 2.3.1.41), encoded by B9G79_RS09055 and B9G79_RS09035.
- 12-methyl-3-oxo-tridecanoyl-ACP + H+ + NADPH ⇌ 12-methyl-3-hydroxy-tridecanoyl-ACP + NADP+ in the cytosol. 12-methyl-3-oxo-tridecanoyl-ACPNADP+ oxidoreductase (EC 1.1.1.100), encoded by B9G79_RS09045 or B9G79_RS14025.
- 12-methyl-tridecanoyl-ACP + H+ + Malonyl-[acyl-carrier protein] → 14-methyl-3-oxo-pentadecanoyl-ACP + acyl carrier protein + CO2 in the cytosol. 12-methyl-tridecanoyl-ACPmalonyl-[acyl-carrier-protein] C-acyltransferase (decarboxylating) (EC 2.3.1.41), encoded by B9G79_RS09055 and B9G79_RS09035.
- 14-methyl-3-oxo-pentadecanoyl-ACP + H+ + NADPH ⇌ 14-methyl-3-hydroxy-pentadecanoyl-ACP + NADP+ in the cytosol. 14-methyl-3-oxo-pentadecanoyl-ACPNADP+ oxidoreductase (EC 1.1.1.100), encoded by B9G79_RS14025 or B9G79_RS09045.
- H+ + Malonyl-[acyl-carrier protein] + Palmitoyl-ACP (n-C16:0ACP) → 3-Oxooctadecanoyl-[acyl-carrier protein] + acyl carrier protein + CO2 in the cytosol. 3-oxoacyl-[acyl-carrier-protein] synthase (n-C18:0) (EC 2.3.1.41), encoded by B9G79_RS09035 and B9G79_RS09055.
- 3-Oxooctadecanoyl-[acyl-carrier protein] + H+ + NADPH ⇌ (R)-3-Hydroxyoctadecanoyl-[acyl-carrier protein] + NADP+ in the cytosol. 3-oxoacyl-[acyl-carrier-protein] reductase (n-C18:0) (EC 1.1.1.100), encoded by B9G79_RS09045 or B9G79_RS14025.
- 2-methylpropionyl-ACP,isobutyryl-ACP + H+ + Malonyl-[acyl-carrier protein] → 4-methyl-3-oxo-pentanoyl-ACP + acyl carrier protein + CO2 in the cytosol. 2-methylpropionyl-ACPmalonyl-[acyl-carrier-protein] C-acyltransferase (decarboxylating) (EC 2.3.1.41), encoded by B9G79_RS09035 and B9G79_RS09055.
- 4-methyl-3-oxo-pentanoyl-ACP + H+ + NADPH ⇌ 4-methyl-3-hydroxy-pentanoyl-ACP + NADP+ in the cytosol. 4-methyl-3-oxo-pentanoyl-ACPNADP+ oxidoreductase (EC 1.1.1.100), encoded by B9G79_RS09045 or B9G79_RS14025.
- 3-methylbutanoyl-ACP,isovaleryl-ACP + H+ + Malonyl-[acyl-carrier protein] → 5-methyl-3-oxo-hexanoyl-ACP + acyl carrier protein + CO2 in the cytosol. 3-methylbutanoyl-ACPmalonyl-[acyl-carrier-protein] C-acyltransferase (decarboxylating) (EC 2.3.1.41), encoded by B9G79_RS09055 and B9G79_RS09035.
- 5-methyl-3-oxo-hexanoyl-ACP + H+ + NADPH ⇌ 5-methyl-3-hydroxy-hexanoyl-ACP + NADP+ in the cytosol. 5-methyl-3-oxo-hexanoyl-ACPNADP+ oxidoreductase (EC 1.1.1.100), encoded by B9G79_RS09045 or B9G79_RS14025.
- 5-methyl-3-hydroxy-hexanoyl-ACP → 5-methyl-trans-hex-2-enoyl-ACP + H2O in the cytosol. 5-methyl-3-hydroxy-hexanoyl-ACP hydro-lyase (EC 4.2.1.59), no gene assigned.
- 5-methyl-trans-hex-2-enoyl-ACP + H+ + NADPH → 5-methyl-hexanoyl-ACP + NADP+ in the cytosol. 5mthex2eACP[c][e]:nad[c]P+ oxidoreductase (A-specific) (EC 1.3.1.10), no gene assigned.
- 5-methyl-hexanoyl-ACP + H+ + Malonyl-[acyl-carrier protein] → 7-methyl-3-oxo-octanoyl-ACP + acyl carrier protein + CO2 in the cytosol. 5-methyl-hexanoyl-ACPmalonyl-[acyl-carrier-protein] C-acyltransferase (decarboxylating) (EC 2.3.1.41), encoded by B9G79_RS09055 and B9G79_RS09035.
- 7-methyl-3-oxo-octanoyl-ACP + H+ + NADPH ⇌ 7-methyl-3-hydroxy-octanoyl-ACP + NADP+ in the cytosol. 7-methyl-3-oxo-octanoyl-ACPNADP+ oxidoreductase (EC 1.1.1.100), encoded by B9G79_RS14025 or B9G79_RS09045.
- 7-methyl-3-hydroxy-octanoyl-ACP → 7-methyl-trans-oct-2-enoyl-ACP + H2O in the cytosol. 7-methyl-3-hydroxy-octanoyl-ACP hydro-lyase (EC 4.2.1.59), no gene assigned.
- 7-methyl-trans-oct-2-enoyl-ACP + H+ + NADPH → 7-methyl-octanoyl-ACP + NADP+ in the cytosol. 7mtoct2eACP[c][e]:nad[c]P+ oxidoreductase (A-specific) (EC 1.3.1.10), no gene assigned.
- 7-methyl-octanoyl-ACP + H+ + Malonyl-[acyl-carrier protein] → 9-methyl-3-oxo-decanoyl-ACP + acyl carrier protein + CO2 in the cytosol. 7-methyl-octanoyl-ACPmalonyl-[acyl-carrier-protein] C-acyltransferase (decarboxylating) (EC 2.3.1.41), encoded by B9G79_RS09035 and B9G79_RS09055.
- 9-methyl-3-oxo-decanoyl-ACP + H+ + NADPH ⇌ 9-methyl-3-hydroxy-decanoyl-ACP + NADP+ in the cytosol. 9-methyl-3-oxo-decanoyl-ACPNADP+ oxidoreductase (EC 1.1.1.100), encoded by B9G79_RS09045 or B9G79_RS14025.
- 9-methyl-3-hydroxy-decanoyl-ACP → 9-methyl-trans-dec-2-enoyl-ACP + H2O in the cytosol. 9-methyl-3-hydroxy-decanoyl-ACP hydro-lyase (EC 4.2.1.59), no gene assigned.
- 9-methyl-trans-dec-2-enoyl-ACP + H+ + NADH → 9-methyl-decanoyl-ACP + NAD+ in the cytosol. 9-methyl-trans-dec-2-enoyl-ACPNAD+ oxidoreductase (A-specific) (EC 1.3.1.9), no gene assigned.
- 9-methyl-decanoyl-ACP + H+ + Malonyl-[acyl-carrier protein] → 11-methyl-3-oxo-dodecanoyl-ACP + acyl carrier protein + CO2 in the cytosol. 9-methyl-decanoyl-ACPmalonyl-[acyl-carrier-protein] C-acyltransferase (decarboxylating) (EC 2.3.1.41), encoded by B9G79_RS09055 and B9G79_RS09035.
- 11-methyl-3-oxo-dodecanoyl-ACP + H+ + NADPH ⇌ 11-methyl-3-hydroxy-dodecanoyl-ACP + NADP+ in the cytosol. 11-methyl-3-oxo-dodecanoyl-ACPNADP+ oxidoreductase (EC 1.1.1.100), encoded by B9G79_RS09045 or B9G79_RS14025.
- 11-methyl-3-hydroxy-dodecanoyl-ACP → 11-methyl-trans-dodec-2-enoyl-ACP + H2O in the cytosol. 11-methyl-3-hydroxy-dodecanoyl-ACP hydro-lyase (EC 4.2.1.59), no gene assigned.
- 11-methyl-trans-dodec-2-enoyl-ACP + H+ + NADH → 11-methyl-dodecanoyl-ACP + NAD+ in the cytosol. 11-methyl-trans-dodec-2-enoyl-ACPNAD+ oxidoreductase (A-specific) (EC 1.3.1.9), no gene assigned.
- 11-methyl-dodecanoyl-ACP + H+ + Malonyl-[acyl-carrier protein] → 13-methyl-3-oxo-tetra-decanoyl-ACP + acyl carrier protein + CO2 in the cytosol. 11-methyl-dodecanoyl-ACPmalonyl-[acyl-carrier-protein] C-acyltransferase (decarboxylating) (EC 2.3.1.41), encoded by B9G79_RS09035 and B9G79_RS09055.
- 13-methyl-3-oxo-tetra-decanoyl-ACP + H+ + NADPH ⇌ 13-methyl-3-hydroxy-tetra-decanoyl-ACP + NADP+ in the cytosol. 13-methyl-3-oxo-tetra-decanoyl-ACPNADP+ oxidoreductase (EC 1.1.1.100), encoded by B9G79_RS14025 or B9G79_RS09045.
- 13-methyl-3-hydroxy-tetra-decanoyl-ACP → 13-methyl-trans-tetra-dec-2-enoyl-ACP + H2O in the cytosol. 13-methyl-3-hydroxy-tetra-decanoyl-ACP hydro-lyase (EC 4.2.1.59), no gene assigned.
- 13-methyl-trans-tetra-dec-2-enoyl-ACP + H+ + NADH → 13-methyl-tetra-decanoyl-ACP + NAD+ in the cytosol. 13-methyl-trans-tetra-dec-2-enoyl-ACPNAD+ oxidoreductase (A-specific) (EC 1.3.1.9), no gene assigned.
- 13-methyl-tetra-decanoyl-ACP + H+ + Malonyl-[acyl-carrier protein] → 15-methyl-3-oxo-hexa-decanoyl-ACP + acyl carrier protein + CO2 in the cytosol. 13-methyl-tetra-decanoyl-ACPmalonyl-[acyl-carrier-protein] C-acyltransferase (decarboxylating) (EC 2.3.1.41), encoded by B9G79_RS09035 and B9G79_RS09055.
- 15-methyl-3-oxo-hexa-decanoyl-ACP + H+ + NADPH ⇌ 15-methyl-3-hydroxy-hexa-decanoyl-ACP + NADP+ in the cytosol. 15-methyl-3-oxo-hexa-decanoyl-ACPNADP+ oxidoreductase (EC 1.1.1.100), encoded by B9G79_RS09045 or B9G79_RS14025.
- 15-methyl-3-hydroxy-hexa-decanoyl-ACP → 15-methyl-trans-hexa-dec-2-enoyl-ACP + H2O in the cytosol. 15-methyl-3-hydroxy-hexa-decanoyl-ACP hydro-lyase (EC 4.2.1.59), no gene assigned.
- 15-methyl-trans-hexa-dec-2-enoyl-ACP + H+ + NADPH → 15-methyl-hexa-decanoyl-ACP + NADP+ in the cytosol. 15mtpalm2eACP[c][e]:nad[c]P+ oxidoreductase (A-specific) (EC 1.3.1.10), no gene assigned.
- 2-methylbutanoyl-ACP,2-methylbutyryl-ACP + H+ + Malonyl-[acyl-carrier protein] → 4-methyl-3-oxo-hexanoyl-ACP + acyl carrier protein + CO2 in the cytosol. 4-methyl-3-oxo-hexanoyl-ACPmalonyl-[acyl-carrier-protein] C-acyltransferase (decarboxylating) (EC 2.3.1.41), encoded by B9G79_RS09035 and B9G79_RS09055.
- 4-methyl-3-oxo-hexanoyl-ACP + H+ + NADPH ⇌ 4-methyl-3-hydroxy-hexanoyl-ACP + NADP+ in the cytosol. 4-methyl-3-oxo-hexanoyl-ACPNADP+ oxidoreductase (EC 1.1.1.100), encoded by B9G79_RS14025 or B9G79_RS09045.
- 4-methyl-3-hydroxy-hexanoyl-ACP → 4-methyl-trans-hex-2-enoyl-ACP + H2O in the cytosol. 4-methyl-3-hydroxy-hexanoyl-ACP hydro-lyase (EC 4.2.1.59), no gene assigned.
- 4-methyl-trans-hex-2-enoyl-ACP + H+ + NADPH → 4-methyl-hexanoyl-ACP + NADP+ in the cytosol. 4mthex2eACP[c][e]:nad[c]P+ oxidoreductase (A-specific) (EC 1.3.1.10), no gene assigned.
- 4-methyl-hexanoyl-ACP + H+ + Malonyl-[acyl-carrier protein] → 6-methyl-3-oxo-octanoyl-ACP + acyl carrier protein + CO2 in the cytosol. 4-methyl-hexanoyl-ACPmalonyl-[acyl-carrier-protein] C-acyltransferase (decarboxylating) (EC 2.3.1.41), encoded by B9G79_RS09035 and B9G79_RS09055.
- 6-methyl-3-oxo-octanoyl-ACP + H+ + NADPH ⇌ 6-methyl-3-hydroxy-octanoyl-ACP + NADP+ in the cytosol. 6-methyl-3-oxo-octanoyl-ACPNADP+ oxidoreductase (EC 1.1.1.100), encoded by B9G79_RS09045 or B9G79_RS14025.
- 6-methyl-3-hydroxy-octanoyl-ACP → 6-methyl-trans-oct-2-enoyl-ACP + H2O in the cytosol. 6-methyl-3-hydroxy-octanoyl-ACP hydro-lyase (EC 4.2.1.59), no gene assigned.
- 6-methyl-trans-oct-2-enoyl-ACP + H+ + NADH → 6-methyl-octanoyl-ACP + NAD+ in the cytosol. 6-methyl-trans-oct-2-enoyl-ACPNAD+ oxidoreductase (A-specific) (EC 1.3.1.9), no gene assigned.
- 6-methyl-octanoyl-ACP + H+ + Malonyl-[acyl-carrier protein] → 8-methyl-3-oxo-decanoyl-ACP + acyl carrier protein + CO2 in the cytosol. 6-methyl-octanoyl-ACPmalonyl-[acyl-carrier-protein] C-acyltransferase (decarboxylating) (EC 2.3.1.41), encoded by B9G79_RS09035 and B9G79_RS09055.
- 8-methyl-3-oxo-decanoyl-ACP + H+ + NADPH ⇌ 8-methyl-3-hydroxy-decanoyl-ACP + NADP+ in the cytosol. 8-methyl-3-oxo-decanoyl-ACPNADP+ oxidoreductase (EC 1.1.1.100), encoded by B9G79_RS14025 or B9G79_RS09045.
- 8-methyl-3-hydroxy-decanoyl-ACP → 8-methyl-trans-dec-2-enoyl-ACP + H2O in the cytosol. 8-methyl-3-hydroxy-decanoyl-ACP hydro-lyase (EC 4.2.1.59), no gene assigned.
- 8-methyl-trans-dec-2-enoyl-ACP + H+ + NADH → 8-methyl-decanoyl-ACP + NAD+ in the cytosol. 8-methyl-trans-dec-2-enoyl-ACPNAD+ oxidoreductase (A-specific) (EC 1.3.1.9), no gene assigned.
- 8-methyl-decanoyl-ACP + H+ + Malonyl-[acyl-carrier protein] → 10-methyl-3-oxo-dodecanoyl-ACP + acyl carrier protein + CO2 in the cytosol. 8-methyl-decanoyl-ACPmalonyl-[acyl-carrier-protein] C-acyltransferase (decarboxylating) (EC 2.3.1.41), encoded by B9G79_RS09055 and B9G79_RS09035.
- 10-methyl-3-oxo-dodecanoyl-ACP + H+ + NADPH ⇌ 10-methyl-3-hydroxy-dodecanoyl-ACP + NADP+ in the cytosol. 10-methyl-3-oxo-dodecanoyl-ACPNADP+ oxidoreductase (EC 1.1.1.100), encoded by B9G79_RS09045 or B9G79_RS14025.
- 10-methyl-3-hydroxy-dodecanoyl-ACP → 10-methyl-trans-dodec-2-enoyl-ACP + H2O in the cytosol. 10-methyl-3-hydroxy-dodecanoyl-ACP hydro-lyase (EC 4.2.1.59), no gene assigned.
- 10-methyl-trans-dodec-2-enoyl-ACP + H+ + NADPH → 10-methyl-dodecanoyl-ACP + NADP+ in the cytosol. 10mtddec2eACP[c][e]:nad[c]P+ oxidoreductase (A-specific) (EC 1.3.1.10), no gene assigned.
- 10-methyl-dodecanoyl-ACP + H+ + Malonyl-[acyl-carrier protein] → 12-methyl-3-oxo-tetra-decanoyl-ACP + acyl carrier protein + CO2 in the cytosol. 10-methyl-dodecanoyl-ACPmalonyl-[acyl-carrier-protein] C-acyltransferase (decarboxylating) (EC 2.3.1.41), encoded by B9G79_RS09055 and B9G79_RS09035.
- 12-methyl-3-oxo-tetra-decanoyl-ACP + H+ + NADPH ⇌ 12-methyl-3-hydroxy-tetra-decanoyl-ACP + NADP+ in the cytosol. 12-methyl-3-oxo-tetra-decanoyl-ACPNADP+ oxidoreductase (EC 1.1.1.100), encoded by B9G79_RS09045 or B9G79_RS14025.
- 12-methyl-3-hydroxy-tetra-decanoyl-ACP → 12-methyl-trans-tetra-dec-2-enoyl-ACP + H2O in the cytosol. 12-methyl-3-hydroxy-tetra-decanoyl-ACP hydro-lyase (EC 4.2.1.59), no gene assigned.
- 12-methyl-trans-tetra-dec-2-enoyl-ACP + H+ + NADH → 12-methyl-tetra-decanoyl-ACP + NAD+ in the cytosol. 12-methyl-trans-tetra-dec-2-enoyl-ACPNAD+ oxidoreductase (A-specific) (EC 1.3.1.9), no gene assigned.
- 12-methyl-tetra-decanoyl-ACP + H+ + Malonyl-[acyl-carrier protein] → 14-methyl-3-oxo-hexa-decanoyl-ACP + acyl carrier protein + CO2 in the cytosol. 12-methyl-tetra-decanoyl-ACPmalonyl-[acyl-carrier-protein] C-acyltransferase (decarboxylating) (EC 2.3.1.41), encoded by B9G79_RS09035 and B9G79_RS09055.
- 14-methyl-3-oxo-hexa-decanoyl-ACP + H+ + NADPH ⇌ 14-methyl-3-hydroxy-hexa-decanoyl-ACP + NADP+ in the cytosol. 14-methyl-3-oxo-hexa-decanoyl-ACPNADP+ oxidoreductase (EC 1.1.1.100), encoded by B9G79_RS14025 or B9G79_RS09045.
- 14-methyl-3-hydroxy-hexa-decanoyl-ACP → 14-methyl-trans-hexa-dec-2-enoyl-ACP + H2O in the cytosol. 14-methyl-3-hydroxy-hexa-decanoyl-ACP hydro-lyase (EC 4.2.1.59), no gene assigned.
- 14-methyl-trans-hexa-dec-2-enoyl-ACP + H+ + NADPH → 14-methyl-hexa-decanoyl-ACP + NADP+ in the cytosol. 14mtpalm2eACP[c][e]:nad[c]P+ oxidoreductase (A-specific) (EC 1.3.1.10), no gene assigned.
- 4-methyl-pentanoyl-ACP + H+ + Malonyl-[acyl-carrier protein] → 6-methyl-3-oxo-heptanoyl-ACP + acyl carrier protein + CO2 in the cytosol. 4-methyl-pentanoyl-ACPmalonyl-[acyl-carrier-protein] C-acyltransferase (decarboxylating) (EC 2.3.1.41), encoded by B9G79_RS09055 and B9G79_RS09035.
- 6-methyl-3-oxo-heptanoyl-ACP + H+ + NADPH ⇌ 6-methyl-3-hydroxy-heptanoyl-ACP + NADP+ in the cytosol. 6-methyl-3-oxo-heptanoyl-ACPNADP+ oxidoreductase (EC 1.1.1.100), encoded by B9G79_RS09045 or B9G79_RS14025.
- 6-methyl-heptanoyl-ACP + H+ + Malonyl-[acyl-carrier protein] → 8-methyl-3-oxo-nonanoyl-ACP + acyl carrier protein + CO2 in the cytosol. 6-methyl-heptanoyl-ACPmalonyl-[acyl-carrier-protein] C-acyltransferase (decarboxylating) (EC 2.3.1.41), encoded by B9G79_RS09055 and B9G79_RS09035.
- 8-methyl-3-oxo-nonanoyl-ACP + H+ + NADPH ⇌ 8-methyl-3-hydroxy-nonanoyl-ACP + NADP+ in the cytosol. 8-methyl-3-oxo-nonanoyl-ACPNADP+ oxidoreductase (EC 1.1.1.100), encoded by B9G79_RS14025 or B9G79_RS09045.
- 8-methyl-nonanoyl-ACP + H+ + Malonyl-[acyl-carrier protein] → 10-methyl-3-oxo-undecanoyl-ACP + acyl carrier protein + CO2 in the cytosol. 8-methyl-nonanoyl-ACPmalonyl-[acyl-carrier-protein] C-acyltransferase (decarboxylating) (EC 2.3.1.41), encoded by B9G79_RS09035 and B9G79_RS09055.
- 10-methyl-3-oxo-undecanoyl-ACP + H+ + NADPH ⇌ 10-methyl-3-hydroxy-undecanoyl-ACP + NADP+ in the cytosol. 10-methyl-3-oxo-undecanoyl-ACPNADP+ oxidoreductase (EC 1.1.1.100), encoded by B9G79_RS14025 or B9G79_RS09045.
- 2-Methylprop-2-enoyl-CoA + H2O → (S)-3-Hydroxyisobutyryl-CoA in the cytosol. 3-hydroxyacyl-CoA dehydratase (3-hydroxyisobutyryl-CoA) (EC 4.2.1.17), encoded by B9G79_RS09875.
- 2-methylcrotonoyl-CoA(4-) + H2O ⇌ (2S,3S)-3-hydroxy-2-methylbutanoyl-CoA(4-) in the cytosol. 2-Methylprop-2-enoyl-CoA (2-Methylbut-2-enoyl-CoA) (EC 4.2.1.17), encoded by B9G79_RS09875.
- (2S,3S)-3-hydroxy-2-methylbutanoyl-CoA(4-) + NAD+ ⇌ 2-methylacetoacetyl-CoA(4-) + H+ + NADH in the cytosol. 3-hydroxyacyl-CoA dehydrogenase (2-Methylacetoacetyl-CoA) (EC 1.1.1.35), encoded by unknown gene and B9G79_RS09875.
- ATP + CoA + tetradecanoate (n-C14:0) → AMP + Diphosphate + Tetradecanoyl-CoA (n-C14:0CoA) in the cytosol. Fatty-Acid- Coenzyme A Ligase (Tetradecanoate) (EC 6.2.1.3), encoded by B9G79_RS16925 or B9G79_RS03635.
- ATP + CoA + Hexadecanoate (n-C16:0) → AMP + Palmitoyl-CoA (n-C16:0CoA) + Diphosphate in the cytosol. C160 Fatty Acid Activation (EC 6.2.1.3), encoded by B9G79_RS03635 or B9G79_RS16925.
- ATP + CoA + Hexadecenoate (n-C16:1) ⇌ AMP + Hexadecenoyl-CoA (n-C16:1CoA) + Diphosphate in the cytosol. Fatty-Acid- Coenzyme A Ligase (Hexadecenoate), encoded by B9G79_RS16925 or B9G79_RS03635.
- ATP + CoA + octadecanoate (n-C18:0) → AMP + Diphosphate + Stearoyl-CoA (n-C18:0CoA) in the cytosol. C180 Fatty Acid Activation (EC 6.2.1.3), encoded by B9G79_RS03635 or B9G79_RS16925.
- ATP + CoA + octadecenoate (n-C18:1) → AMP + Octadecenoyl-CoA (n-C18:1CoA) + Diphosphate in the cytosol. C181 Fatty Acid Activation (EC 6.2.1.3), encoded by B9G79_RS16925 or B9G79_RS03635.
- ATP + CoA + Fatty acid (Anteiso-C15:0) ⇌ fa4coa,Anteiso-C15:0 CoA Anteisopentadecanoyl-CoA + AMP + Diphosphate in the cytosol. fatty-acid--CoA ligase (ANTEISO15) (EC 6.2.1.3), encoded by B9G79_RS03635 or B9G79_RS16925.
- ATP + CoA + Fatty acid (Anteiso-C17:0) ⇌ fa12coa,Anteiso-C17:0 CoA Anteisoheptadecanoyl-CoA + AMP + Diphosphate in the cytosol. fatty-acid--CoA ligase (ANTEISO17) (EC 6.2.1.3), encoded by B9G79_RS16925 or B9G79_RS03635.
- ATP + CoA + Fatty acid (Iso-C14:0) ⇌ AMP + fa1coa,Iso-C14:0 CoA Isotetradecanoyl-CoA + Diphosphate in the cytosol. fatty-acid--CoA ligase (ISO14) (EC 6.2.1.3), encoded by B9G79_RS16925 or B9G79_RS03635.
- ATP + CoA + Fatty acid (Iso-C15:0) ⇌ AMP + fa3coa,Iso-C15:0 CoA Isopentadecanoyl-CoA + Diphosphate in the cytosol. fatty-acid--CoA ligase (ISO15) (EC 6.2.1.3), encoded by B9G79_RS03635 or B9G79_RS16925.
- ATP + CoA + Fatty acid (iso-C16:0) ⇌ AMP + fa6coa,Iso-C16:0 CoA Isohexadecanoyl-CoA + Diphosphate in the cytosol. fatty-acid--CoA ligase (ISO16) (EC 6.2.1.3), encoded by B9G79_RS03635 or B9G79_RS16925.
- ATP + CoA + Fatty acid (Iso-C17:0) ⇌ AMP + fa11coa, Iso-C17:0 CoA Isoheptadecanoyl-CoA + Diphosphate in the cytosol. fatty-acid--CoA ligase (ISO17) (EC 6.2.1.3), encoded by B9G79_RS03635 or B9G79_RS16925.
- Acetoacetyl-CoA + H+ + NADH ⇌ (S)-3-hydroxybutanoyl-CoA(4-) + NAD+ in the cytosol. 3-hydroxyacyl-CoA dehydrogenase (acetoacetyl-CoA) (EC 1.1.1.35), encoded by unknown gene and B9G79_RS09875.
- (S)-3-hydroxybutanoyl-CoA(4-) ⇌ crotonoyl-CoA(4-) + H2O in the cytosol. 3-hydroxyacyl-CoA dehydratase (3-hydroxybutanoyl-CoA) (EC 4.2.1.17), encoded by B9G79_RS09875.
- 3-Oxohexanoyl-CoA + H+ + NADH ⇌ (S)-3-Hydroxyhexanoyl-CoA + NAD+ in the cytosol. 3-hydroxyacyl-CoA dehydrogenase (3-oxohexanoyl-CoA) (EC 1.1.1.35), encoded by unknown gene and B9G79_RS09875.
- 3-Oxooctanoyl-CoA + H+ + NADH ⇌ (S)-3-Hydroxyoctanoyl-CoA + NAD+ in the cytosol. 3-hydroxyacyl-CoA dehydrogenase (3-oxooctanoyl-CoA) (EC 1.1.1.35), encoded by unknown gene and B9G79_RS09875.
- (S)-3-Hydroxyoctanoyl-CoA ⇌ H2O + trans-Oct-2-enoyl-CoA in the cytosol. 3-hydroxyacyl-CoA dehydratase (3-hydroxyoctanoyl-CoA) (EC 4.2.1.17), encoded by B9G79_RS09875.
- 3-Oxodecanoyl-CoA + H+ + NADH ⇌ (S)-3-Hydroxydecanoyl-CoA + NAD+ in the cytosol. 3-hydroxyacyl-CoA dehydrogenase (3-oxodecanoyl-CoA) (EC 1.1.1.35), encoded by B9G79_RS09875 and unknown gene.
- (S)-3-Hydroxydecanoyl-CoA ⇌ trans-Dec-2-enoyl-CoA + H2O in the cytosol. 3-hydroxyacyl-CoA dehydratase (3-hydroxydecanoyl-CoA) (EC 4.2.1.17), encoded by B9G79_RS09875.
- 3-Oxododecanoyl-CoA + H+ + NADH ⇌ (S)-3-Hydroxydodecanoyl-CoA + NAD+ in the cytosol. 3-hydroxyacyl-CoA dehydrogenase (3-oxododecanoyl-CoA) (EC 1.1.1.35), encoded by B9G79_RS09875 and unknown gene.
- (S)-3-Hydroxydodecanoyl-CoA ⇌ trans-Dodec-2-enoyl-CoA + H2O in the cytosol. 3-hydroxyacyl-CoA dehydratase (3-hydroxydodecanoyl-CoA) (EC 4.2.1.17), encoded by B9G79_RS09875.
- 3-Oxotetradecanoyl-CoA + H+ + NADH ⇌ (S)-3-Hydroxytetradecanoyl-CoA + NAD+ in the cytosol. 3-hydroxyacyl-CoA dehydrogenase (3-oxotetradecanoyl-CoA) (EC 1.1.1.35), encoded by unknown gene and B9G79_RS09875.
- (S)-3-Hydroxytetradecanoyl-CoA ⇌ H2O + trans-Tetradec-2-enoyl-CoA in the cytosol. 3-hydroxyacyl-CoA dehydratase (3-hydroxytetradecanoyl-CoA) (EC 4.2.1.17), encoded by B9G79_RS09875.
- 3-oxopalmitoyl-CoA(4-) + H+ + NADH ⇌ (S)-3-Hydroxyhexadecanoyl-CoA + NAD+ in the cytosol. 3-hydroxyacyl-CoA dehydrogenase (3-oxohexadecanoyl-CoA) (EC 1.1.1.35), encoded by B9G79_RS09875 and unknown gene.
- (S)-3-Hydroxyhexadecanoyl-CoA ⇌ H2O + trans-Hexadec-2-enoyl-CoA in the cytosol. 3-hydroxyacyl-CoA dehydratase (3-hydroxyhexadecanoyl-CoA) (EC 4.2.1.17), encoded by B9G79_RS09875.
- (3S)-3-Hydroxyadipyl-CoA + NAD+ → H+ + NADH + 3-Oxoadipyl-CoA in the cytosol. 3-hydroxyadipyl-CoA dehydrogenase (NADH) (EC 1.1.1.35), encoded by unknown gene and B9G79_RS09875.
- Acetyl-ACP + H+ + Malonyl-[acyl-carrier protein] → acyl carrier protein + Acetoacetyl-ACP + CO2 in the cytosol. beta-ketoacyl-ACP synthase (EC 2.3.1.41), encoded by B9G79_RS09055 and B9G79_RS09035.
- Acetoacetyl-ACP + H+ + NADPH ⇌ (3R)-3-Hydroxyacyl-[acyl-carrier protein] + NADP+ in the cytosol. 3-oxoacyl-[acyl-carrier-protein] reductase (n-C4:0) (EC 1.1.1.100), encoded by B9G79_RS09045 or B9G79_RS14025.
- (3R)-3-Hydroxyacyl-[acyl-carrier protein] → But-2-enoyl-[acyl-carrier protein] + H2O in the cytosol. 3-hydroxyacyl-[acyl-carrier-protein] dehydratase (n-C4:0) (EC 4.2.1.59), no gene assigned.
- But-2-enoyl-[acyl-carrier protein] + H+ + NADH → Butyryl-ACP (n-C4:0ACP) + NAD+ in the cytosol. enoyl-[acyl-carrier-protein] reductase (NADH) (n-C4:0) (EC 1.3.1.9), no gene assigned.
- Butyryl-ACP (n-C4:0ACP) + H+ + Malonyl-[acyl-carrier protein] → 3-Oxohexanoyl-[acyl-carrier protein] + acyl carrier protein + CO2 in the cytosol. 3-oxoacyl-[acyl-carrier-protein] synthase (n-C6:0) (EC 2.3.1.41), encoded by B9G79_RS09035 and B9G79_RS09055.
- 3-Oxohexanoyl-[acyl-carrier protein] + H+ + NADPH ⇌ (R)-3-Hydroxyhexanoyl-[acyl-carrier protein] + NADP+ in the cytosol. 3-oxoacyl-[acyl-carrier-protein] reductase (n-C6:0) (EC 1.1.1.100), encoded by B9G79_RS14025 or B9G79_RS09045.
- (R)-3-Hydroxyhexanoyl-[acyl-carrier protein] → H2O + trans-Hex-2-enoyl-[acyl-carrier protein] in the cytosol. 3-hydroxyacyl-[acyl-carrier-protein] dehydratase (n-C6:0) (EC 4.2.1.59), no gene assigned.
- H+ + NADH + trans-Hex-2-enoyl-[acyl-carrier protein] → Hexanoyl-ACP (n-C6:0ACP) + NAD+ in the cytosol. enoyl-[acyl-carrier-protein] reductase (NADH) (n-C6:0) (EC 1.3.1.9), no gene assigned.
- H+ + Hexanoyl-ACP (n-C6:0ACP) + Malonyl-[acyl-carrier protein] → 3-Oxooctanoyl-[acyl-carrier protein] + acyl carrier protein + CO2 in the cytosol. 3-oxoacyl-[acyl-carrier-protein] synthase (n-C8:0) (EC 2.3.1.41), encoded by B9G79_RS09035 and B9G79_RS09055.
- 3-Oxooctanoyl-[acyl-carrier protein] + H+ + NADPH ⇌ (R)-3-Hydroxyoctanoyl-[acyl-carrier protein] + NADP+ in the cytosol. 3-oxoacyl-[acyl-carrier-protein] reductase (n-C8:0) (EC 1.1.1.100), encoded by B9G79_RS14025 or B9G79_RS09045.
- (R)-3-Hydroxyoctanoyl-[acyl-carrier protein] → H2O + trans-Oct-2-enoyl-[acyl-carrier protein] in the cytosol. 3-hydroxyacyl-[acyl-carrier-protein] dehydratase (n-C8:0) (EC 4.2.1.59), no gene assigned.
- H+ + NADH + trans-Oct-2-enoyl-[acyl-carrier protein] → NAD+ + Octanoyl-ACP (n-C8:0ACP) in the cytosol. enoyl-[acyl-carrier-protein] reductase (NADH) (n-C8:0) (EC 1.3.1.9), no gene assigned.
- H+ + Malonyl-[acyl-carrier protein] + Octanoyl-ACP (n-C8:0ACP) → 3-Oxodecanoyl-[acyl-carrier protein] + acyl carrier protein + CO2 in the cytosol. 3-oxoacyl-[acyl-carrier-protein] synthase (n-C10:0) (EC 2.3.1.41), encoded by B9G79_RS09055 and B9G79_RS09035.
- 3-Oxodecanoyl-[acyl-carrier protein] + H+ + NADPH ⇌ (R)-3-Hydroxydecanoyl-[acyl-carrier protein] + NADP+ in the cytosol. 3-oxoacyl-[acyl-carrier-protein] reductase (n-C10:0) (EC 1.1.1.100), encoded by B9G79_RS14025 or B9G79_RS09045.
- (R)-3-Hydroxydecanoyl-[acyl-carrier protein] → H2O + trans-Dec-2-enoyl-[acyl-carrier protein] in the cytosol. 3-hydroxyacyl-[acyl-carrier-protein] dehydratase (n-C10:0) (EC 4.2.1.59), no gene assigned.
- H+ + NADH + trans-Dec-2-enoyl-[acyl-carrier protein] → Decanoyl-ACP (n-C10:0ACP) + NAD+ in the cytosol. enoyl-[acyl-carrier-protein] reductase (NADH) (n-C10:0) (EC 1.3.1.9), no gene assigned.
- Decanoyl-ACP (n-C10:0ACP) + H+ + Malonyl-[acyl-carrier protein] → 3-Oxododecanoyl-[acyl-carrier protein] + acyl carrier protein + CO2 in the cytosol. 3-oxoacyl-[acyl-carrier-protein] synthase (n-C12:0) (EC 2.3.1.41), encoded by B9G79_RS09035 and B9G79_RS09055.
- 3-Oxododecanoyl-[acyl-carrier protein] + H+ + NADPH ⇌ (R)-3-Hydroxydodecanoyl-[acyl-carrier protein] + NADP+ in the cytosol. 3-oxoacyl-[acyl-carrier-protein] reductase (n-C12:0) (EC 1.1.1.100), encoded by B9G79_RS14025 or B9G79_RS09045.
- (R)-3-Hydroxydodecanoyl-[acyl-carrier protein] → H2O + trans-Dodec-2-enoyl-[acyl-carrier protein] in the cytosol. 3-hydroxyacyl-[acyl-carrier-protein] dehydratase (n-C12:0) (EC 4.2.1.59), no gene assigned.
- H+ + NADH + trans-Dodec-2-enoyl-[acyl-carrier protein] → Dodecanoyl-ACP (n-C12:0ACP) + NAD+ in the cytosol. enoyl-[acyl-carrier-protein] reductase (NADH) (n-C12:0) (EC 1.3.1.9), no gene assigned.
- Dodecanoyl-ACP (n-C12:0ACP) + H+ + Malonyl-[acyl-carrier protein] → 3-Oxotetradecanoyl-[acyl-carrier protein] + acyl carrier protein + CO2 in the cytosol. 3-oxoacyl-[acyl-carrier-protein] synthase (n-C14:0) (EC 2.3.1.41), encoded by B9G79_RS09055 and B9G79_RS09035.
- 3-Oxotetradecanoyl-[acyl-carrier protein] + H+ + NADPH ⇌ (R)-3-Hydroxytetradecanoyl-[acyl-carrier protein] + NADP+ in the cytosol. 3-oxoacyl-[acyl-carrier-protein] reductase (n-C14:0) (EC 1.1.1.100), encoded by B9G79_RS09045 or B9G79_RS14025.
- (R)-3-Hydroxytetradecanoyl-[acyl-carrier protein] → H2O + trans-Tetradec-2-enoyl-[acyl-carrier protein] in the cytosol. 3-hydroxyacyl-[acyl-carrier-protein] dehydratase (n-C14:0) (EC 4.2.1.59), no gene assigned.
- H+ + NADH + trans-Tetradec-2-enoyl-[acyl-carrier protein] → Myristoyl-ACP (n-C14:0ACP) + NAD+ in the cytosol. enoyl-[acyl-carrier-protein] reductase (NADH) (n-C14:0) (EC 1.3.1.9), no gene assigned.
- H+ + Malonyl-[acyl-carrier protein] + Myristoyl-ACP (n-C14:0ACP) → 3-Oxohexadecanoyl-[acyl-carrier protein] + acyl carrier protein + CO2 in the cytosol. 3-oxoacyl-[acyl-carrier-protein] synthase (n-C16:0) (EC 2.3.1.41), encoded by B9G79_RS09035 and B9G79_RS09055.
- 3-Oxohexadecanoyl-[acyl-carrier protein] + H+ + NADPH ⇌ R-3-hydroxypalmitoyl-[acyl-carrier protein] + NADP+ in the cytosol. 3-oxoacyl-[acyl-carrier-protein] reductase (n-C16:0) (EC 1.1.1.100), encoded by B9G79_RS14025 or B9G79_RS09045.